One subsystem of 44742.0 (lanl/friendlyNets), a genome-scale metabolic model of Desulfovibrio fairfieldensis: 6 reactions and 7 genes.
The model file names no subsystems; reactions are grouped by the subsystem or pathway that their identifiers have in BiGG, VMH, KEGG or MetaCyc, so a group may be only a fragment of its pathway.

reaction | equation | compartment | EC | gene rule | PMID
dTTP:alpha-D-glucose-1-phosphate thymidylyltransferase | Glucose-1-phosphate + TTP -> PPi + dTDPglucose | cytosol | 2.7.7.24 | WP_062252215.1 | -
dTDPglucose 4,6-hydro-lyase | dTDPglucose -> H2O + dTDP-4-oxo-6-deoxy-D-glucose | cytosol | 4.2.1.46 | WP_062252214.1 | -
dTDP-4-dehydro-6-deoxy-D-glucose 3,5-epimerase | dTDP-4-oxo-6-deoxy-D-glucose <-> dTDP-4-oxo-L-rhamnose | cytosol | 5.1.3.13 | WP_062252216.1 or WP_062251576.1 | -
dTDP-6-deoxy-L-mannose:NADP+ 4-oxidoreductase | dTDP-rhamnose + NADP <-> NADPH + H+ + dTDP-4-oxo-L-rhamnose | cytosol | 1.1.1.133 | WP_062251623.1 | -
1D-myo-Inositol 3-phosphate phosphohydrolase | Inositol 3-phosphate + H2O -> Phosphate + L-Inositol | cytosol | 3.1.3.25 | WP_062252093.1 | -
ATP:D-glucose 6-phosphotransferase | ATP + D-Glucose -> ADP + H+ + D-glucose-6-phosphate | cytosol | 2.7.1.1, 2.7.1.2 | WP_062251798.1 | -

Subsystem: Streptomycin biosynthesis